Beta oxidation of phytanic acid (peroxisomal) in Homo sapiens
Subsystem of blankName (saracardoso/Metabolic_Models), a genome-scale metabolic model of Homo sapiens. It holds 21 reactions and 24 genes.

reaction | equation | compartment | EC | gene rule | PMID
MAR03480 | AMP + phytanoyl-CoA + PPi ⇌ ATP + CoA + phytanic acid | cytosol | 6.2.1.24 | SLC27A2 | 11356164, 11356164
MAR03482 | AMP + phytanoyl-CoA + PPi ⇌ ATP + CoA + phytanic acid | peroxisome | 6.2.1.24 | SLC27A2 | 11356164, 11356164, 10198260
MAR03484 | AKG + O2 + phytanoyl-CoA → 2-hydroxyphytanoyl-CoA + CO2 + succinate | peroxisome | 1.14.11.18 | PHYH | 8954107, 8954107, 16186124, 11555634
MAR03486 | 2-hydroxyphytanoyl-CoA → 2(S)-pristanal + formyl-CoA | peroxisome | 4.1.-.- | HACL1 or KRTAP11-1 | 10468558, 10468558, 9166898
MAR03488 | 2(S)-pristanal + H2O + NAD+ → (2R,6S,10S)-pristanate + 2 H+ + NADH | peroxisome | 1.14.11.18 | PHYH | 9662422, 9662422, 11356164, 11356164
MAR03489 | (2R,6S,10S)-pristanate + ATP + CoA ⇌ (2S)-pristanoyl-CoA + AMP + PPi | peroxisome | 6.2.1.3 | ACSL4 or ACSBG1 or ACOT2 or ACSL3 or ACSBG2 or SLC27A2 or ACSL1 or ACSL6 or ACOT4 or ACSL5 or MEIKIN | 11356164, 11356164
MAR03491 | (2R)-pristanoyl-CoA ⇌ (2S)-pristanoyl-CoA | peroxisome | 5.1.99.4 | AMACR | 11060344, 11060359, 7649182
MAR03498 | (2S)-pristanoyl-CoA + O2 → H2O2 + trans-2,3-dehydropristanoyl-CoA | peroxisome | 1.3.3.6 | ACOX3 or ACOX1 | 11356164, 9271077, 11356164, 8387517, 8943006, 15599942
MAR03501 | H2O + trans-2,3-dehydropristanoyl-CoA → 3-hydroxypristanoyl-CoA | peroxisome | 4.2.1.17 | HADHA and EHHADH and ECI1 and ECI2 | 11060359, 16385454, 8902629, 9089413
MAR03503 | 3-hydroxypristanoyl-CoA + NAD+ → 3-ketopristanoyl-CoA + H+ + NADH | peroxisome | 1.1.1.35, 1.1.1.211 | ACAA1 and EHHADH and HSD17B4 | 11060359, 16385454, 8902629, 9089413
MAR03505 | 3-ketopristanoyl-CoA + CoA → 4,8,12-trimethyltridecanoyl-CoA + propanoyl-CoA | peroxisome | 2.3.1.154 | ACAA1 and MYO5B | 10706581, 16685654
MAR03506 | 4,8,12-trimethyltridecanoyl-CoA + O2 → (4R,8R,12R)-trimethyl-(2E)-tridecenoyl-CoA + H2O2 | peroxisome | 1.3.3.6 | ACOX3 or ACOX1 | 11356164, 9271077, 11356164, 9271077, 9469587
MAR03508 | (4R,8R,12R)-trimethyl-(2E)-tridecenoyl-CoA + H2O → 3(R)-hydroxy-(4R,8R,12R)-trimethyl-tridecanoyl-CoA | peroxisome | 4.2.1.17 | HADHA and EHHADH and ECI1 and ECI2 | 11060359, 11060359
MAR03509 | 3(R)-hydroxy-(4R,8R,12R)-trimethyl-tridecanoyl-CoA + NAD+ → 3-oxo-(4R,8R,12R)-trimethyl-tridecanoyl-CoA + H+ + NADH | peroxisome | 1.1.1.35, 1.1.1.211 | ACAA1 and EHHADH and HSD17B4 | 11060359, 11060359
MAR03510 | 3-oxo-(4R,8R,12R)-trimethyl-tridecanoyl-CoA + CoA → (2R,6R,10R)-trimethyl-hendecanoyl-CoA + acetyl-CoA | peroxisome | 2.3.1.16 | ACAA1 and MYO5B | 11060359, 11060359
MAR03511 | (2R,6R,10R)-trimethyl-hendecanoyl-CoA → (2S,6R,10R)-trimethyl-hendecanoyl-CoA | peroxisome | 5.1.99.4 | AMACR | 11060359, 11060359
MAR03512 | (2S,6R,10R)-trimethyl-hendecanoyl-CoA + O2 → (2S,6R,10R)-trimethyl-(2E)-hendecenoyl-CoA + H2O2 | peroxisome | 1.3.3.6 | ACOX3 or ACOX1 | 11356164, 9271077, 11356164, 9271077
MAR03513 | (2S,6R,10R)-trimethyl-(2E)-hendecenoyl-CoA + H2O → 3(R)-hydroxy-(2S,6R,10)-trimethyl-hendecanoyl-CoA | peroxisome | 4.2.1.17 | HADHA and EHHADH and ECI1 and ECI2 | 11060359, 11060359
MAR03514 | 3(R)-hydroxy-(2S,6R,10)-trimethyl-hendecanoyl-CoA + NAD+ → 3-oxo-(2S,6R,10R)-trimethyl-hendecanoyl-CoA + H+ + NADH | peroxisome | 1.1.1.35, 1.1.1.211 | ACAA1 and EHHADH and HSD17B4 | 11060359, 11060359
MAR03515 | 3-oxo-(2S,6R,10R)-trimethyl-hendecanoyl-CoA + CoA → 4(R),8-dimethyl-nonanoyl-CoA + propanoyl-CoA | peroxisome | 2.3.1.154 | ACAA1 and MYO5B | 11060359, 11060359
MAR03493 | (2R)-pristanoyl-CoA + AMP + PPi ⇌ ATP + CoA + pristanic acid | peroxisome | 6.2.1.- | SLC27A2 | 11356164, 11356164, 10198260

Genes: SLC27A2, PHYH, HACL1, KRTAP11-1, ACSL4, ACSBG1, ACOT2, ACSL3, ACSBG2, ACSL1, ACSL6, ACOT4, ACSL5, MEIKIN, AMACR, ACOX3, ACOX1, HADHA, EHHADH, ECI1, ECI2, ACAA1, HSD17B4, MYO5B